Transport, periplasmatic in Acinetobacter baumannii AB900 (part 1 of 2)
Subsystem of AGORA2 Acinetobacter baumannii AB900, a genome-scale metabolic model of Acinetobacter baumannii AB900, version 2.01. It holds 314 reactions.

reaction | equation | compartment | EC | gene rule | PMID
2-Hydroxyphenylacetate diffusion extracellular to periplasm | 2-Hydroxyphenylacetate [extracellular space] ⇌ 2-Hydroxyphenylacetate [periplasm] | several | - | - | -
2-Hydroxyphenylacetate transport in via proton symport reversible, periplasmatic | 2-Hydroxyphenylacetate [periplasm] + H+ [periplasm] ⇌ 2-Hydroxyphenylacetate [cytosol] + H+ [cytosol] | several | - | - | -
4-Aminobutanoate diffusion extracellular to periplasm | 4-Aminobutanoate [extracellular space] ⇌ 4-Aminobutanoate [periplasm] | several | - | - | -
Transport of 4-Aminobutyrate  via Proton Symport, Reversible, periplasmatic | 4-Aminobutanoate [periplasm] + H+ [periplasm] ⇌ 4-Aminobutanoate [cytosol] + H+ [cytosol] | several | - | - | -
4-hydroxyphenylacetate diffusion extracellular to periplasm | 4-hydroxyphenylacetate [extracellular space] ⇌ 4-hydroxyphenylacetate [periplasm] | several | - | - | -
hydroxyphenylacetate transport in via proton symporter, periplasmatic | 4-hydroxyphenylacetate [periplasm] + H+ [periplasm] ⇌ 4-hydroxyphenylacetate [cytosol] + H+ [cytosol] | several | - | - | -
7-Aminoclonazepam diffusion extracellular to periplasm | 7-Aminoclonazepam [extracellular space] ⇌ 7-Aminoclonazepam [periplasm] | several | - | - | -
7-Aminoclonazepam transport, reversible, hypothetical reaction, periplasmatic | 7-Aminoclonazepam [periplasm] ⇌ 7-Aminoclonazepam [cytosol] | several | - | - | -
acetoacetate diffusion extracellular to periplasm | Acetoacetate [extracellular space] ⇌ Acetoacetate [periplasm] | several | - | - | -
Acetoacetate Transport via Proton Symport, periplasmatic | Acetoacetate [periplasm] + H+ [periplasm] ⇌ Acetoacetate [cytosol] + H+ [cytosol] | several | - | - | -
acetaldehyde diffusion extracellular to periplasm | Acetaldehyde [extracellular space] ⇌ Acetaldehyde [periplasm] | several | - | - | -
Acetaldehyde Reversible Transport, periplasmatic | Acetaldehyde [periplasm] ⇌ Acetaldehyde [cytosol] | several | - | - | -
N-acetyl-D-glucosamine diffusion extracellular to periplasm | N-acetyl-D-glucosamine [extracellular space] ⇌ N-acetyl-D-glucosamine [periplasm] | several | - | - | -
N-Acetyl-D-glucosamine transport via PEP:Pyr PTS, periplasmatic | N-acetyl-D-glucosamine [periplasm] + Phosphoenolpyruvate [cytosol] → N-acetyl-D-glucosamine 6-phosphate(2-) [cytosol] + Pyruvate [cytosol] | several | - | - | -
acetate diffusion extracellular to periplasm | Acetate [extracellular space] ⇌ Acetate [periplasm] | several | - | - | -
acetate transporter, periplasmatic | Acetate [periplasm] ⇌ Acetate [cytosol] | several | - | - | -
Adenine diffusion extracellular to periplasm | Adenine [extracellular space] ⇌ Adenine [periplasm] | several | - | - | -
Adenosylcobalamin diffusion extracellular to periplasm | Adenosylcobalamin [extracellular space] ⇌ Adenosylcobalamin [periplasm] | several | - | - | -
Adenosylcobalamin transport via ABC system, periplasmatic | Adenosylcobalamin [periplasm] + ATP [cytosol] + H2O [cytosol] → Adenosylcobalamin [cytosol] + ADP [cytosol] + H+ [cytosol] + phosphate [cytosol] | several | - | - | -
2-Oxoglutarate diffusion extracellular to periplasm | 2-Oxoglutarate [extracellular space] ⇌ 2-Oxoglutarate [periplasm] | several | - | - | -
2-oxoglutarate reversible transport via symport, periplasmatic | 2-Oxoglutarate [periplasm] + H+ [periplasm] ⇌ 2-Oxoglutarate [cytosol] + H+ [cytosol] | several | - | - | -
L-alanyl-L-aspartate diffusion extracellular to periplasm | L-alanyl-L-aspartate [extracellular space] ⇌ L-alanyl-L-aspartate [periplasm] | several | - | - | -
L-alanyl-L-aspartate transport via ABC system, periplasmatic | L-alanyl-L-aspartate [periplasm] + ATP [cytosol] + H2O [cytosol] → ADP [cytosol] + L-alanyl-L-aspartate [cytosol] + H+ [cytosol] + phosphate [cytosol] | several | - | - | -
L-alanyl-L-glutamine diffusion extracellular to periplasm | L-alanyl-L-glutamine [extracellular space] ⇌ L-alanyl-L-glutamine [periplasm] | several | - | - | -
L-alanyl-L-glutamine transport via ABC system, periplasmatic | L-alanyl-L-glutamine [periplasm] + ATP [cytosol] + H2O [cytosol] → ADP [cytosol] + L-alanyl-L-glutamine [cytosol] + H+ [cytosol] + phosphate [cytosol] | several | - | - | -
L-alanyl-L-glutamate diffusion extracellular to periplasm | L-alanyl-L-glutamate [extracellular space] ⇌ L-alanyl-L-glutamate [periplasm] | several | - | - | -
L-alanyl-L-glutamate transport via ABC system, periplasmatic | L-alanyl-L-glutamate [periplasm] + ATP [cytosol] + H2O [cytosol] → ADP [cytosol] + L-alanyl-L-glutamate [cytosol] + H+ [cytosol] + phosphate [cytosol] | several | - | - | -
L-alanylglycine diffusion extracellular to periplasm | L-alanylglycine [extracellular space] ⇌ L-alanylglycine [periplasm] | several | - | - | -
L-alanylglycine transport via ABC system, periplasmatic | L-alanylglycine [periplasm] + ATP [cytosol] + H2O [cytosol] → ADP [cytosol] + L-alanylglycine [cytosol] + H+ [cytosol] + phosphate [cytosol] | several | - | - | -
L-alanyl-L-histidine diffusion extracellular to periplasm | L-alanyl-L-histidine [extracellular space] ⇌ L-alanyl-L-histidine [periplasm] | several | - | - | -
L-alanyl-L-histidine transport via ABC system, periplasmatic | L-alanyl-L-histidine [periplasm] + ATP [cytosol] + H2O [cytosol] → ADP [cytosol] + L-alanyl-L-histidine [cytosol] + H+ [cytosol] + phosphate [cytosol] | several | - | - | -
L-alanyl-L-leucine diffusion extracellular to periplasm | L-alanyl-L-leucine [extracellular space] ⇌ L-alanyl-L-leucine [periplasm] | several | - | - | -
L-alanyl-L-leucine transport via ABC system, periplasmatic | L-alanyl-L-leucine [periplasm] + ATP [cytosol] + H2O [cytosol] → ADP [cytosol] + L-alanyl-L-leucine [cytosol] + H+ [cytosol] + phosphate [cytosol] | several | - | - | -
L-alanyl-L-threonine diffusion extracellular to periplasm | L-alanyl-L-threonine [extracellular space] ⇌ L-alanyl-L-threonine [periplasm] | several | - | - | -
L-alanyl-L-threonine transport via ABC system, periplasmatic | L-alanyl-L-threonine [periplasm] + ATP [cytosol] + H2O [cytosol] → ADP [cytosol] + L-alanyl-L-threonine [cytosol] + H+ [cytosol] + phosphate [cytosol] | several | - | - | -
D-alanine diffusion extracellular to periplasm | D-alanine [extracellular space] ⇌ D-alanine [periplasm] | several | - | - | -
D-Alanine Transport via Proton Symport, periplasmatic | D-alanine [periplasm] + H+ [periplasm] ⇌ D-alanine [cytosol] + H+ [cytosol] | several | - | - | -
L-alanine diffusion extracellular to periplasm | L-alanine [extracellular space] ⇌ L-alanine [periplasm] | several | - | - | -
Transport of Alanine via Pat4, periplasmatic | L-alanine [periplasm] ⇌ L-alanine [cytosol] | several | - | - | -
L-alanine transport in via proton symport, periplasmatic | L-alanine [periplasm] + H+ [periplasm] → L-alanine [cytosol] + H+ [cytosol] | several | - | - | -
Alanine-Sodium Symporter, periplasmatic | L-alanine [periplasm] + Sodium [periplasm] → L-alanine [cytosol] + Sodium [cytosol] | several | - | - | -
Allantoin diffusion extracellular to periplasm | Allantoin [extracellular space] ⇌ Allantoin [periplasm] | several | - | - | -
Allatoin transport in via proton symport, periplasmatic | Allantoin [periplasm] + H+ [periplasm] ⇌ Allantoin [cytosol] + H+ [cytosol] | several | - | - | -
7-Amino Nitrozepam diffusion extracellular to periplasm | 7-Amino Nitrozepam [extracellular space] ⇌ 7-Amino Nitrozepam [periplasm] | several | - | - | -
7-Amino Nitrozepam transport, reversible, hypothetical reaction, periplasmatic | 7-Amino Nitrozepam [periplasm] ⇌ 7-Amino Nitrozepam [cytosol] | several | - | - | -
Arbutin diffusion extracellular to periplasm | Arbutin [extracellular space] ⇌ Arbutin [periplasm] | several | - | - | -
arbutin transport via PEP:Pyr PTS, periplasmatic | Arbutin [periplasm] + Phosphoenolpyruvate [cytosol] → Arbutin 6-phosphate [cytosol] + Pyruvate [cytosol] | several | - | - | -
L-arginine diffusion extracellular to periplasm | L-arginine [extracellular space] ⇌ L-arginine [periplasm] | several | - | - | -
L arginine transport in via proton symport, periplasmatic | L-arginine [periplasm] + H+ [periplasm] → L-arginine [cytosol] + H+ [cytosol] | several | - | - | -
Y+Lat2 Utilized Transport, periplasmatic | L-arginine [periplasm] + Ornithine [cytosol] ⇌ L-arginine [cytosol] + Ornithine [periplasm] | several | - | - | -
ornithine transport via ABC system, periplasmatic | ATP [cytosol] + H2O [cytosol] + Ornithine [periplasm] → ADP [cytosol] + H+ [cytosol] + Ornithine [cytosol] + phosphate [cytosol] | several | 3.6.3.21 | - | -
Ornithine diffusion extracellular to periplasm | Ornithine [extracellular space] ⇌ Ornithine [periplasm] | several | - | - | -
L-aspartate diffusion extracellular to periplasm | L-aspartate [extracellular space] ⇌ L-aspartate [periplasm] | several | - | - | -
L-aspartate transport via ABC system, periplasmatic | L-aspartate [periplasm] + ATP [cytosol] + H2O [cytosol] → ADP [cytosol] + L-aspartate [cytosol] + H+ [cytosol] + phosphate [cytosol] | several | 3.6.3.21 | - | -
L-aspartate reversible transport via proton symport, periplasmatic | L-aspartate [periplasm] + H+ [periplasm] ⇌ L-aspartate [cytosol] + H+ [cytosol] | several | - | - | -
Aspartate transport via proton symport (2 H) irreversible, periplasmatic | L-aspartate [periplasm] + 2 H+ [periplasm] → L-aspartate [cytosol] + 2 H+ [cytosol] | several | - | - | -
(R)-3-hydroxybutyrate diffusion extracellular to periplasm | (R)-3-hydroxybutyrate [extracellular space] ⇌ (R)-3-hydroxybutyrate [periplasm] | several | - | - | -
Transport of (R)-3-hydroxybutanoate [extraorganism-cytosol](passive), periplasmatic | (R)-3-hydroxybutyrate [periplasm] ⇌ (R)-3-hydroxybutyrate [cytosol] | several | - | - | -
butanesulfonate diffusion extracellular to periplasm | butanesulfonate [extracellular space] ⇌ butanesulfonate [periplasm] | several | - | - | -
butanesulfonate transport via ABC system, periplasmatic | ATP [cytosol] + butanesulfonate [periplasm] + H2O [cytosol] → ADP [cytosol] + butanesulfonate [cytosol] + H+ [cytosol] + phosphate [cytosol] | several | - | - | -
butyrate diffusion extracellular to periplasm | Butyrate [extracellular space] ⇌ Butyrate [periplasm] | several | - | - | -
Butyrate Transport via Proton Symport, Reversible, periplasmatic | Butyrate [periplasm] + H+ [periplasm] ⇌ Butyrate [cytosol] + H+ [cytosol] | several | - | - | -
calcium(2+) diffusion extracellular to periplasm | calcium(2+) [extracellular space] ⇌ calcium(2+) [periplasm] | several | 3.6.3.8 | - | -
Calcium transport via proton antiport, irreversible, periplasmatic | calcium(2+) [periplasm] + H+ [cytosol] → calcium(2+) [cytosol] + H+ [periplasm] | several | - | - | -
Cob(I)alamin diffusion extracellular to periplasm | Cob(I)alamin [extracellular space] ⇌ Cob(I)alamin [periplasm] | several | - | - | -
Cob(1)alamin transport via ABC system, periplasmatic | ATP [cytosol] + Cob(I)alamin [periplasm] + H2O [cytosol] → ADP [cytosol] + Cob(I)alamin [cytosol] + H+ [cytosol] + phosphate [cytosol] | several | 3.6.3.33 | - | -
Cob(II)alamin diffusion extracellular to periplasm | Cob(II)alamin [extracellular space] ⇌ Cob(II)alamin [periplasm] | several | - | - | -
Cob(II)alamin transport via ABC system, periplasmatic | ATP [cytosol] + Cob(II)alamin [periplasm] + H2O [cytosol] → ADP [cytosol] + Cob(II)alamin [cytosol] + H+ [cytosol] + phosphate [cytosol] | several | - | - | -
cadmium transport out via ABC system, periplasmatic | ATP [cytosol] + Cadmium [cytosol] + H2O [cytosol] → ADP [cytosol] + Cadmium [periplasm] + H+ [cytosol] + phosphate [cytosol] | several | - | - | -
cadmium transport out via antiport, reversible, periplasmatic | Cadmium [cytosol] + H+ [periplasm] + potassium [periplasm] ⇌ Cadmium [periplasm] + H+ [cytosol] + potassium [cytosol] | several | - | - | -
Cadmium diffusion extracellular to periplasm | Cadmium [extracellular space] ⇌ Cadmium [periplasm] | several | - | - | -
potassium transport via uniport reversible (facilitated diffusion), periplasmatic | potassium [periplasm] ⇌ potassium [cytosol] | several | - | - | -
potassium proton antiporter irreversible, periplasmatic | H+ [periplasm] + potassium [cytosol] → H+ [cytosol] + potassium [periplasm] | several | - | - | -
potassium diffusion extracellular to periplasm | potassium [extracellular space] ⇌ potassium [periplasm] | several | - | - | -
ZN2t4, periplasmatic | H+ [periplasm] + potassium [periplasm] + Zinc [cytosol] ⇌ H+ [cytosol] + potassium [cytosol] + Zinc [periplasm] | several | - | - | -
Zinc diffusion extracellular to periplasm | Zinc [extracellular space] ⇌ Zinc [periplasm] | several | - | - | -
zinc transport via ABC system, periplasmatic | ATP [cytosol] + H2O [cytosol] + Zinc [periplasm] → ADP [cytosol] + H+ [cytosol] + phosphate [cytosol] + Zinc [cytosol] | several | 3.6.3.5 | - | -
L-cysteinylglycine diffusion extracellular to periplasm | L-cysteinylglycine [extracellular space] ⇌ L-cysteinylglycine [periplasm] | several | - | - | -
L-cysteinylglycine transport via ABC system, periplasmatic | ATP [cytosol] + L-cysteinylglycine [periplasm] + H2O [cytosol] → ADP [cytosol] + L-cysteinylglycine [cytosol] + H+ [cytosol] + phosphate [cytosol] | several | - | - | -
Chloramphenicol diffusion extracellular to periplasm | Chloramphenicol [extracellular space] ⇌ Chloramphenicol [periplasm] | several | - | - | -
Chloramphenicol transport, reversible, hypothetical reaction, periplasmatic | Chloramphenicol [periplasm] ⇌ Chloramphenicol [cytosol] | several | - | - | -
Choline diffusion extracellular to periplasm | Choline [extracellular space] ⇌ Choline [periplasm] | several | - | - | -
choline transport via proton symport, reversible, periplasmatic | Choline [periplasm] + H+ [periplasm] ⇌ Choline [cytosol] + H+ [cytosol] | several | - | - | -
Citrate diffusion extracellular to periplasm | Citrate [extracellular space] ⇌ Citrate [periplasm] | several | - | - | -
iron (III) dicitrate transport via ABC system, periplasmatic | ATP [cytosol] + 2 Citrate [periplasm] + Fe3+ [periplasm] + H2O [cytosol] → ADP [cytosol] + 2 Citrate [cytosol] + Fe3+ [cytosol] + H+ [cytosol] + phosphate [cytosol] | several | - | - | -
Chloride diffusion extracellular to periplasm | Chloride [extracellular space] ⇌ Chloride [periplasm] | several | - | - | -
Major Facilitator(MFS) TCDB:2.A.1.14.6, periplasmatic | Chloride [periplasm] ⇌ Chloride [cytosol] | several | - | - | -
carbon dioxide diffusion extracellular to periplasm | CO2 [extracellular space] ⇌ CO2 [periplasm] | several | - | - | -
CO2 Transporter via Diffusion, periplasmatic | CO2 [periplasm] ⇌ CO2 [cytosol] | several | - | - | -
Co2+ diffusion extracellular to periplasm | Co2+ [extracellular space] ⇌ Co2+ [periplasm] | several | - | - | -
cobalt transport in/out via permease (no H+), periplasmatic | Co2+ [cytosol] ⇌ Co2+ [periplasm] | several | - | - | -
cytosine diffusion extracellular to periplasm | cytosine [extracellular space] ⇌ cytosine [periplasm] | several | - | - | -
cytosine transport in via proton symport, periplasmatic | cytosine [periplasm] + H+ [periplasm] → cytosine [cytosol] + H+ [cytosol] | several | - | - | -
Cu2+ diffusion extracellular to periplasm | Cu2+ [extracellular space] ⇌ Cu2+ [periplasm] | several | - | - | -
Copper transport via ABC system, periplasmatic | ATP [cytosol] + Cu2+ [periplasm] + H2O [cytosol] → ADP [cytosol] + Cu2+ [cytosol] + H+ [cytosol] + phosphate [cytosol] | several | - | - | -
Copper export via ATPase, periplasmatic | ATP [cytosol] + Cu2+ [cytosol] + H2O [cytosol] → ADP [cytosol] + Cu2+ [periplasm] + H+ [cytosol] + phosphate [cytosol] | several | - | - | -
Clonazepam diffusion extracellular to periplasm | Clonazepam [extracellular space] ⇌ Clonazepam [periplasm] | several | - | - | -
Clonazepam transport, reversible, hypothetical reaction, periplasmatic | Clonazepam [periplasm] ⇌ Clonazepam [cytosol] | several | - | - | -
ethanesulfonate diffusion extracellular to periplasm | ethanesulfonate [extracellular space] ⇌ ethanesulfonate [periplasm] | several | - | - | -
ethanesulfonate transport via ABC system, periplasmatic | ATP [cytosol] + ethanesulfonate [periplasm] + H2O [cytosol] → ADP [cytosol] + ethanesulfonate [cytosol] + H+ [cytosol] + phosphate [cytosol] | several | - | - | -
ethanol diffusion extracellular to periplasm | Ethanol [extracellular space] ⇌ Ethanol [periplasm] | several | - | - | -
ethanol reversible transport via proton symport, periplasmatic | Ethanol [periplasm] + H+ [periplasm] ⇌ Ethanol [cytosol] + H+ [cytosol] | several | - | - | -
Fe2+ diffusion extracellular to periplasm | Fe2+ [extracellular space] ⇌ Fe2+ [periplasm] | several | - | - | -
iron (II) transport via ABC system, periplasmatic | ATP [cytosol] + Fe2+ [periplasm] + H2O [cytosol] → ADP [cytosol] + Fe2+ [cytosol] + H+ [cytosol] + phosphate [cytosol] | several | - | - | -
Fe3+ diffusion extracellular to periplasm | Fe3+ [extracellular space] ⇌ Fe3+ [periplasm] | several | - | - | -
iron (III) transport via ABC system, periplasmatic | ATP [cytosol] + Fe3+ [periplasm] + H2O [cytosol] → ADP [cytosol] + Fe3+ [cytosol] + H+ [cytosol] + phosphate [cytosol] | several | 3.6.3.30 | - | -
Ferrichrome diffusion extracellular to periplasm | Ferrichrome [extracellular space] ⇌ Ferrichrome [periplasm] | several | - | - | -
Ferrichrome transport via ABC module, periplasmatic | ATP [cytosol] + Ferrichrome [periplasm] + H2O [cytosol] → ADP [cytosol] + Ferrichrome [cytosol] + H+ [cytosol] + phosphate [cytosol] | several | 3.6.3.34 | - | -
D-Fructose diffusion extracellular to periplasm | D-Fructose [extracellular space] ⇌ D-Fructose [periplasm] | several | - | - | -
D-fructose transport via PEP:Pyr PTS, periplasmatic | D-Fructose [periplasm] + Phosphoenolpyruvate [cytosol] → D-Fructose 1-phosphate [cytosol] + Pyruvate [cytosol] | several | - | - | -
Fumarate diffusion extracellular to periplasm | Fumarate [extracellular space] ⇌ Fumarate [periplasm] | several | - | - | -
Fumarate transport via proton symport (2 H), periplasmatic | Fumarate [periplasm] + 2 H+ [periplasm] → Fumarate [cytosol] + 2 H+ [cytosol] | several | - | - | -
Fumarate transport via diffusion, periplasmatic | Fumarate [cytosol] ⇌ Fumarate [periplasm] | several | - | - | -
D-Galactonate diffusion extracellular to periplasm | D-Galactonate [extracellular space] ⇌ D-Galactonate [periplasm] | several | - | - | -
D-galactonate transport via proton symport, reversible, periplasmatic | D-Galactonate [periplasm] + H+ [periplasm] ⇌ D-Galactonate [cytosol] + H+ [cytosol] | several | - | - | -
D-Galactarate diffusion extracellular to periplasm | D-Galactarate [extracellular space] ⇌ D-Galactarate [periplasm] | several | - | - | -
galactarate transport in via proton symport, periplasmatic | D-Galactarate [periplasm] + H+ [periplasm] ⇌ D-Galactarate [cytosol] + H+ [cytosol] | several | - | - | -
galactitol diffusion extracellular to periplasm | galactitol [extracellular space] ⇌ galactitol [periplasm] | several | - | - | -
Galactitol transport via PEP:Pyr PTS, periplasmatic | galactitol [periplasm] + Phosphoenolpyruvate [cytosol] → Galactitol 1-phosphate [cytosol] + Pyruvate [cytosol] | several | - | - | -
D-Glucosamine diffusion extracellular to periplasm | D-Glucosamine [extracellular space] ⇌ D-Glucosamine [periplasm] | several | - | - | -
D-glucosamine transport via PEP:Pyr PTS, periplasmatic | D-Glucosamine [periplasm] + Phosphoenolpyruvate [cytosol] → D-Glucosamine 6-phosphate [cytosol] + Pyruvate [cytosol] | several | - | - | -
glycolaldehyde diffusion extracellular to periplasm | glycolaldehyde [extracellular space] ⇌ glycolaldehyde [periplasm] | several | - | - | -
Glycoaldehydye reversible transport, periplasmatic | glycolaldehyde [periplasm] ⇌ glycolaldehyde [cytosol] | several | - | - | -
D-gluconate diffusion extracellular to periplasm | D-gluconate [extracellular space] ⇌ D-gluconate [periplasm] | several | - | - | -
D-glucarate(2-) diffusion extracellular to periplasm | D-glucarate(2-) [extracellular space] ⇌ D-glucarate(2-) [periplasm] | several | - | - | -
glucarate transport in via proton symport, periplasmatic | D-glucarate(2-) [periplasm] + H+ [periplasm] ⇌ D-glucarate(2-) [cytosol] + H+ [cytosol] | several | - | - | -
D-glucose diffusion extracellular to periplasm | D-glucose [extracellular space] ⇌ D-glucose [periplasm] | several | - | - | -
D-glucose transport via PEP:Pyr PTS, periplasmatic | D-glucose [periplasm] + Phosphoenolpyruvate [cytosol] → D-Glucose 6-phosphate [cytosol] + Pyruvate [cytosol] | several | - | - | -
L-glutamate diffusion extracellular to periplasm | L-glutamate [extracellular space] ⇌ L-glutamate [periplasm] | several | - | - | -
L-glutamate transport via ABC system, periplasmatic | ATP [cytosol] + L-glutamate [periplasm] + H2O [cytosol] → ADP [cytosol] + L-glutamate [cytosol] + H+ [cytosol] + phosphate [cytosol] | several | 3.6.3.21 | - | -
L-glutamate transport via proton symport, reversible, periplasmatic | L-glutamate [periplasm] + H+ [periplasm] ⇌ L-glutamate [cytosol] + H+ [cytosol] | several | - | - | -
Na+/glutamate symport (reversible), periplasmatic | L-glutamate [periplasm] + Sodium [periplasm] ⇌ L-glutamate [cytosol] + Sodium [cytosol] | several | - | - | -
Glycyl-L-asparagine diffusion extracellular to periplasm | Glycyl-L-asparagine [extracellular space] ⇌ Glycyl-L-asparagine [periplasm] | several | - | - | -
Glycyl-L-asparagine transport via ABC system, periplasmatic | ATP [cytosol] + Glycyl-L-asparagine [periplasm] + H2O [cytosol] → ADP [cytosol] + Glycyl-L-asparagine [cytosol] + H+ [cytosol] + phosphate [cytosol] | several | - | - | -
Glycyl-L-aspartate diffusion extracellular to periplasm | Glycyl-L-aspartate [extracellular space] ⇌ Glycyl-L-aspartate [periplasm] | several | - | - | -
Glycyl-L-aspartate transport via ABC system, periplasmatic | ATP [cytosol] + Glycyl-L-aspartate [periplasm] + H2O [cytosol] → ADP [cytosol] + Glycyl-L-aspartate [cytosol] + H+ [cytosol] + phosphate [cytosol] | several | - | - | -
glycine betaine diffusion extracellular to periplasm | glycine betaine [extracellular space] ⇌ glycine betaine [periplasm] | several | - | - | -
Glycine betaine transport via ABC system, periplasmatic | ATP [cytosol] + glycine betaine [periplasm] + H2O [cytosol] → ADP [cytosol] + glycine betaine [cytosol] + H+ [cytosol] + phosphate [cytosol] | several | - | - | -
Glycine betaine transport via proton symport, reversible, periplasmatic | glycine betaine [periplasm] + H+ [periplasm] ⇌ glycine betaine [cytosol] + H+ [cytosol] | several | - | - | -
Gly-Cys diffusion extracellular to periplasm | Gly-Cys [extracellular space] ⇌ Gly-Cys [periplasm] | several | - | - | -
Gly-Cys ABC transporter, periplasmatic | ATP [cytosol] + Gly-Cys [periplasm] + H2O [cytosol] → ADP [cytosol] + Gly-Cys [cytosol] + H+ [cytosol] + phosphate [cytosol] | several | - | - | -
Glycyl-L-glutamine diffusion extracellular to periplasm | Glycyl-L-glutamine [extracellular space] ⇌ Glycyl-L-glutamine [periplasm] | several | - | - | -
Glycyl-L-glutamine transport via ABC system, periplasmatic | ATP [cytosol] + Glycyl-L-glutamine [periplasm] + H2O [cytosol] → ADP [cytosol] + Glycyl-L-glutamine [cytosol] + H+ [cytosol] + phosphate [cytosol] | several | - | - | -
Glycyl-L-glutamate diffusion extracellular to periplasm | Glycyl-L-glutamate [extracellular space] ⇌ Glycyl-L-glutamate [periplasm] | several | - | - | -
Glycyl-L-glutamate transport via ABC system, periplasmatic | ATP [cytosol] + Glycyl-L-glutamate [periplasm] + H2O [cytosol] → ADP [cytosol] + Glycyl-L-glutamate [cytosol] + H+ [cytosol] + phosphate [cytosol] | several | - | - | -
Glycylleucine diffusion extracellular to periplasm | Glycylleucine [extracellular space] ⇌ Glycylleucine [periplasm] | several | - | - | -
Transport of Glycylleucine by the Apical Pept1 Amino Acid Transporters, periplasmatic | Glycylleucine [periplasm] + H+ [periplasm] → Glycylleucine [cytosol] + H+ [cytosol] | several | - | - | -
Glycyl-L-methionine diffusion extracellular to periplasm | Glycyl-L-methionine [extracellular space] ⇌ Glycyl-L-methionine [periplasm] | several | - | - | -
Glycyl-L-methionine transport via ABC system, periplasmatic | ATP [cytosol] + Glycyl-L-methionine [periplasm] + H2O [cytosol] → ADP [cytosol] + Glycyl-L-methionine [cytosol] + H+ [cytosol] + phosphate [cytosol] | several | - | - | -
Glycylphenylalanine diffusion extracellular to periplasm | Glycylphenylalanine [extracellular space] ⇌ Glycylphenylalanine [periplasm] | several | - | - | -
Glycyl-L-phenylalanine transport via ABC system, periplasmatic | ATP [cytosol] + Glycylphenylalanine [periplasm] + H2O [cytosol] → ADP [cytosol] + Glycylphenylalanine [cytosol] + H+ [cytosol] + phosphate [cytosol] | several | - | - | -
Glycylproline diffusion extracellular to periplasm | Glycylproline [extracellular space] ⇌ Glycylproline [periplasm] | several | - | - | -
Glycyl-L-proline transport via ABC system, periplasmatic | ATP [cytosol] + Glycylproline [periplasm] + H2O [cytosol] → ADP [cytosol] + Glycylproline [cytosol] + H+ [cytosol] + phosphate [cytosol] | several | - | - | -